One subsystem of AGORA2 Prevotella oralis HGA0225, a genome-scale metabolic model of Prevotella oralis HGA0225, version 2.01: 16 reactions and 29 genes.
Reactions are grouped by the subsystem they have in other AGORA2 strains.

1. N-Acetylneuraminate 9-Phosphate Pyruvate-Lyase (Pyruvate-Phosphorylating), EC 2.5.1.57
   N-acetyl-D-mannosamine 6-phosphate(2-) + Water + Phosphoenolpyruvate → N-Acetylneuraminate 9-phosphate + hydrogenphosphate  (cytoplasm)
   Genes: WP_016665400.1

2. Hexosaminidase, EC 3.2.1.52
   N,N-diacetylchitobiose + Water ⇌ 2 N-acetyl-D-glucosamine  (cytoplasm)
   Genes: HMPREF1475_RS10135 or HMPREF1475_RS09490 or HMPREF1475_RS05270

3. N-Acetylglucosamine 2-Epimerase, EC 5.1.3.8
   N-acetyl-D-glucosamine ⇌ N-acetyl-D-mannosamine  (cytoplasm)
   Genes: HMPREF1475_RS07090 or HMPREF1475_RS09825 or WP_004368609.1 or WP_004369066.1

4. N-acetylneuraminate synthase, EC 2.5.1.56, 4.1.3.19
   N-acetyl-D-mannosamine + Water + Phosphoenolpyruvate → N-acetylneuraminate + hydrogenphosphate  (cytoplasm)
   Genes: WP_016665400.1

5. N-Acetylneuraminate lyase, EC 4.1.3.3
   N-acetylneuraminate → N-acetyl-D-mannosamine + Pyruvate  (cytoplasm)
   Genes: WP_004368607.1 or HMPREF1475_RS09820 or HMPREF1475_RS09820 or WP_004368607.1

6. UDP-N-acetyl-D-glucosamine 2-epimerase (Hydrolysis), EC 3.2.1.183, 5.1.3.14, 5.1.3.7
   Water + UDP-N-acetyl-alpha-D-glucosamine(2-) ⇌ N-acetyl-D-mannosamine + proton + UDP  (cytoplasm)
   Genes: HMPREF1475_RS10155 or WP_004368179.1

7. N-Acetyl-D-glucosamine amidohydrolase
   N-acetyl-D-glucosamine + Water → Acetate + D-Glucosamine  (cytoplasm)
   Genes: HMPREF1475_RS00365

8. UDPglucosamine 4-epimerase
   UDP-glucosamine ⇌ UDP-galactosamine  (cytoplasm)
   Genes: HMPREF1475_RS03355 or WP_004369426.1 or WP_004370150.1 or HMPREF1475_RS03080 or HMPREF1475_RS02510

9. UDP-N-Acetylglucosamine Diphosphorylase, EC 2.7.7.23
   N-Acetyl-D-glucosamine 1-phosphate + proton + UTP → Diphosphate + UDP-N-acetyl-alpha-D-glucosamine(2-)  (cytoplasm)

10. UDP-N-acetylglucosamine 2-epimerase, EC 5.1.3.14
   UDP-N-acetyl-alpha-D-glucosamine(2-) ⇌ UDP-N-acetyl-D-mannosamine  (cytoplasm)
   Genes: WP_004368179.1 or HMPREF1475_RS10155

11. UDP-N-Acetylglucosamine 4-Epimerase, EC 5.1.3.7
   UDP-N-acetyl-alpha-D-glucosamine(2-) ⇌ UDP-N-acetyl-D-galactosamine(2-)  (cytoplasm)
   Genes: HMPREF1475_RS02510 or HMPREF1475_RS03080 or WP_004369426.1 or WP_004370150.1 or HMPREF1475_RS03355

12. UDP-N-acetylglucosamine acyltransferase, EC 2.3.1.129
   (R)-3-Hydroxytetradecanoyl-[acyl-carrier protein] + UDP-N-acetyl-alpha-D-glucosamine(2-) ⇌ acyl carrier protein + UDP-3-O-(3-hydroxytetradecanoyl)-N-acetylglucosamine  (cytoplasm)
   Genes: WP_004370650.1 or HMPREF1475_RS09260 or HMPREF1475_RS00360

13. UDP-N-acetylglucosamine 1-carboxyvinyltransferase (EC 2.5.1.7)
   Phosphoenolpyruvate + UDP-N-acetyl-alpha-D-glucosamine(2-) ⇌ hydrogenphosphate + UDP-N-acetyl-3-O-(1-carboxyvinyl)-D-glucosamine  (cytoplasm)
   Genes: HMPREF1475_RS06015 or WP_004368796.1

14. UDPgalactopyranose mutase, EC 5.4.99.9
   UDP-D-galactose(2-) → UDP-D-galacto-1,4-furanose  (cytoplasm)
   Genes: WP_004368117.1 or HMPREF1475_RS11235

15. Glucosamine-6-Phosphate Deaminase, EC 3.5.99.6
   D-Glucosamine 6-phosphate + Water → D-Fructose 6-phosphate + Ammonium  (cytoplasm)
   Genes: HMPREF1475_RS09470 or WP_004368518.1 or HMPREF1475_RS09485 or WP_016665539.1

16. Glutamine-Fructose-6-Phosphate Transaminase, EC 2.6.1.16
   D-Fructose 6-phosphate + L-glutamine → D-Glucosamine 6-phosphate + L-glutamate  (cytoplasm)

Subsystem: Aminosugar metabolism